One subsystem of Lactobacillus plantarum strain Nizo1837 (Tjmoutinho/Lactobacillus), a genome-scale metabolic model of Lactiplantibacillus plantarum: 9 reactions and 13 genes.
The model file names no subsystems; reactions are grouped by the subsystem or pathway that their identifiers have in BiGG, VMH, KEGG or MetaCyc, so a group may be only a fragment of its pathway.

reaction | equation | compartment | EC | gene rule | PMID
ATP:(R)-mevalonate 5-phosphotransferase | ATP + Mevalonic acid <-> ADP + H+ + 5-phosphomevalonate | cytosol | 2.7.1.36 | 1590_._264_._peg_._1528 or (1590_._264_._peg_._2595 or 1590_._264_._peg_._535 or 1590_._264_._peg_._762) | -
ATP:(R)-5-phosphomevalonate phosphotransferase | ATP + H+ + 5-phosphomevalonate <-> ADP + 5-diphosphomevalonate | cytosol | 2.7.4.2 | 1590_._264_._peg_._1530 | -
ATP:(R)-5-diphosphomevalonate carboxy-lyase (adding ATP; isopentenyl-diphosphate-forming) | ATP + 5-diphosphomevalonate -> ADP + Phosphate + CO2 + Isopentenyldiphosphate | cytosol | 4.1.1.33 | 1590_._264_._peg_._1529 | -
trans,trans-Farnesyl-diphosphate:isopentenyl-diphosphate farnesyltranstransferase | Isopentenyldiphosphate + Farnesyldiphosphate -> PPi + H+ + Geranylgeranyl diphosphate | cytosol | 2.5.1.29 | (1590_._264_._peg_._1043 or 1590_._264_._peg_._255) or 1590_._264_._peg_._1042 | -
Isopentenyl-diphosphate delta3-delta2-isomerase | Isopentenyldiphosphate <-> DMAPP | cytosol | 5.3.3.2 | 1590_._264_._peg_._1531 | -
Dimethylallyl-diphosphate:isopentenyl-diphosphate | Isopentenyldiphosphate + DMAPP -> PPi + H+ + Geranyldiphosphate | cytosol | 2.5.1.1 | 1590_._264_._peg_._1651 | -
Geranyl-diphosphate:isopentenyl-diphosphate geranyltrans-transferase | Isopentenyldiphosphate + Geranyldiphosphate -> PPi + H+ + Farnesyldiphosphate | cytosol | 2.5.1.10 | 1590_._264_._peg_._1651 or 1590_._264_._peg_._1651 | -
Undecaprenyl diphosphate synthase | 8 Isopentenyldiphosphate + Farnesyldiphosphate <-> 8 PPi + 8 H+ + Bactoprenyl diphosphate | cytosol | 2.5.1.31 | 1590_._264_._peg_._2915 | -
(R)-Mevalonate:NAD+ oxidoreductase (CoA-acetylating) | 2 NAD + CoA + Mevalonic acid <-> 2 NADH + 2 H+ + HMG-CoA | cytosol | 1.1.1.88 | 1590_._264_._peg_._881 | -

Subsystem: Terpenoid backbone biosynthesis